One subsystem of Lactobacillus versmoldensis DSM 14857 = KCTC 3814 (Tjmoutinho/Lactobacillus), a genome-scale metabolic model of Companilactobacillus versmoldensis DSM 14857 = KCTC 3814: 3 reactions and 5 genes.
The model file names no subsystems; reactions are grouped by the subsystem or pathway that their identifiers have in BiGG, VMH, KEGG or MetaCyc, so a group may be only a fragment of its pathway.

1. 4-hydroxy-5-phenyltetrahydro-1,3-oxazin-2-one:NAD+ oxidoreductase, EC 1.1.1.1
   NAD + 4-Hydroxy-5-phenyltetrahydro-1,3-oxazin-2-one <-> NADH + H+ + 5-Phenyl-1,3-oxazinane-2,4-dione  (cytosol)
   Genes: 1423815_._3_._peg_._1372 or 1423815_._3_._peg_._1681 or 1423815_._3_._peg_._1792 or 1423815_._3_._peg_._1939 or 1423815_._3_._peg_._291

2. alcophosphamide:NAD+ oxidoreductase, EC 1.1.1.1
   NADH + H+ + Aldophosphamide <-> NAD + Alcophosphamide  (cytosol)
   Genes: 1423815_._3_._peg_._1372 or 1423815_._3_._peg_._1681 or 1423815_._3_._peg_._1792 or 1423815_._3_._peg_._1939 or 1423815_._3_._peg_._291

3. 2-phenyl-1,3-propanediol monocarbamate:NAD+ oxidoreductase, EC 1.1.1.1
   NAD + 2-Phenyl-1,3-propanediol monocarbamate <-> NADH + H+ + 3-Carbamoyl-2-phenylpropionaldehyde  (cytosol)
   Genes: 1423815_._3_._peg_._1372 or 1423815_._3_._peg_._1681 or 1423815_._3_._peg_._1792 or 1423815_._3_._peg_._1939 or 1423815_._3_._peg_._291

Genes: 1423815_._3_._peg_._1372, 1423815_._3_._peg_._1681, 1423815_._3_._peg_._1792, 1423815_._3_._peg_._1939, 1423815_._3_._peg_._291

Subsystem: Drug metabolism - cytochrome P450